Lactobacillus delbrueckii subsp. bulgaricus strain LBB.B5 (Tjmoutinho/Lactobacillus): Streptomycin biosynthesis
Organism: Lactobacillus delbrueckii subsp. bulgaricus
6 reactions and 8 genes.
The model file names no subsystems; reactions are grouped by the subsystem or pathway that their identifiers have in BiGG, VMH, KEGG or MetaCyc, so a group may be only a fragment of its pathway.

- Glucose-1-phosphate + TTP <-> PPi + dTDPglucose in the cytosol. dTTP:alpha-D-glucose-1-phosphate thymidylyltransferase (EC 2.7.7.24), encoded by 1585_._21_._peg_._1335 or 1585_._21_._peg_._428.
- dTDPglucose -> H2O + dTDP-4-oxo-6-deoxy-D-glucose in the cytosol. dTDPglucose 4,6-hydro-lyase (EC 4.2.1.46), encoded by 1585_._21_._peg_._1336.
- dTDP-4-oxo-6-deoxy-D-glucose <-> dTDP-4-oxo-L-rhamnose in the cytosol. dTDP-4-dehydro-6-deoxy-D-glucose 3,5-epimerase (EC 5.1.3.13), encoded by 1585_._21_._peg_._1334.
- NADP + dTDP-rhamnose <-> NADPH + H+ + dTDP-4-oxo-L-rhamnose in the cytosol. dTDP-6-deoxy-L-mannose:NADP+ 4-oxidoreductase (EC 1.1.1.133), encoded by 1585_._21_._peg_._1333 or 1585_._21_._peg_._1333.
- ATP + Streptomycin <-> ADP + Streptomycin 6-phosphate in the cytosol. ATP:streptomycin 6-phosphotransferase (EC 2.7.1.72), encoded by 1585_._21_._peg_._969 or 1585_._21_._peg_._970.
- ATP + D-Glucose <-> ADP + H+ + D-glucose-6-phosphate in the cytosol. ATP:D-glucose 6-phosphotransferase (EC 2.7.1.1, 2.7.1.2), encoded by 1585_._21_._peg_._737.

Genes: 1585_._21_._peg_._1334, 1585_._21_._peg_._1336, 1585_._21_._peg_._1335, 1585_._21_._peg_._428, 1585_._21_._peg_._969, 1585_._21_._peg_._970, 1585_._21_._peg_._737, 1585_._21_._peg_._1333